One subsystem of model_spneumoniaeR6 (BioSystemsUM/biomeneco), a genome-scale metabolic model of an organism or community that the file does not name: 7 reactions and 9 genes.

1. 2-Oxoglutarate+NH3+NADPH+H+=>L-Glutamate+NADP++H2O, EC 1.4.1.13, 1.4.1.3, 1.4.1.4
   2-Oxoglutarate + H+ + NH3 + NADPH → H2O + NADP+ + L-Glutamate  (inlasmic)
   Genes: gdhA [spr1181]

2. ATP+L-Glutamate+NH3=>ADP+Orthophosphate+L-Glutamine, EC 6.3.1.2
   NH3 + ATP + L-Glutamate → L-Glutamine + Orthophosphate + ADP  (inlasmic)
   Genes: glnA [spr0444]

3. L-Glutamate+NH3=>L-Glutamine+H2O, EC 1.4.1.13, 1.4.7.1, 3.5.1.2, 3.5.1.38, 6.3.5.4, 6.3.5.5
   NH3 + L-Glutamate → H2O + L-Glutamine  (inlasmic)
   Genes: spr0789 or carA [spr1154] or carB [spr1153]

4. ATP+NH3+CO2=>ADP+Carbamoylphosphate, EC 2.7.2.2
   NH3 + ATP + CO2 → ADP + Carbamoyl phosphate  (inlasmic)
   Genes: arcC [spr1958]

5. Glycine+Tetrahydrofolate+NAD+=>5,10-Methylenetetrahydrofolate+NH3+CO2+NADH+H+, EC 1.4.4.2, 1.8.1.4, 2.1.2.10
   Tetrahydrofolate + Glycine + NAD+ → NADH + H+ + NH3 + 5,10-Methylenetetrahydrofolate + CO2  (inlasmic)
   Genes: acoL [spr1048]

6. L-Asparagine+H2O=>L-Aspartate+NH3, EC 3.5.1.1, 3.5.1.38, 3.5.5.4
   H2O + L-Asparagine → L-Aspartate + NH3  (inlasmic)
   Genes: ansB [spr1812]

7. ATP+L-Aspartate+NH3=>AMP+Diphosphate+L-Asparagine, EC 6.3.1.1, 6.3.5.4
   L-Aspartate + NH3 + ATP → AMP + L-Asparagine + Diphosphate  (inlasmic)
   Genes: asnA [spr1785]

Genes: gdhA, arcC, ansB, acoL, glnA, spr0789, carA, carB, asnA

Subsystem: Nitrogen metabolism